Nucleotide metabolism - Janthinobacterium sp. Marseille
KEGG pathway mms01232
Organism: Janthinobacterium sp. Marseille (Prokaryotes > Bacteria > Betaproteobacteria > Janthinobacterium)
Derived from the reference map by orthology, which does not show that the pathway is active here.
Only part of this genome's gene assignments is listed here.
Class: Pathway map

Deoxyribonucleotide biosynthesis, ADP/GDP/CDP/UDP => dATP/dGTP/dCTP/dUTP (module M00053, complete in this genome):
1. ADP => dADP. dADP + Thioredoxin disulfide + H2O <=> Thioredoxin + ADP (R02017, EC 1.17.4.1). Catalysed by ribonucleoside-diphosphate reductase alpha chain: nrdA (mma_2979); ribonucleoside-diphosphate reductase beta chain: nrdF (mma_2978).
2. dADP <=> dATP. ATP + dADP <=> ADP + dATP (R01137, EC 2.7.4.6). Catalysed by nucleoside-diphosphate kinase: ndk (mma_2131).
3. New starting compound: GDP => dGDP. dGDP + Thioredoxin disulfide + H2O <=> GDP + Thioredoxin (R02019, EC 1.17.4.1). Catalysed by ribonucleoside-diphosphate reductase alpha chain: nrdA; ribonucleoside-diphosphate reductase beta chain: nrdF.
4. dGDP <=> dGTP. ATP + dGDP <=> ADP + dGTP (R01857, EC 2.7.4.6). Catalysed by nucleoside-diphosphate kinase: ndk.
5. New starting compound: CDP => dCDP. dCDP + Thioredoxin disulfide + H2O <=> Thioredoxin + CDP (R02024, EC 1.17.4.1). Catalysed by ribonucleoside-diphosphate reductase alpha chain: nrdA; ribonucleoside-diphosphate reductase beta chain: nrdF.
6. dCDP <=> dCTP. ATP + dCDP <=> ADP + dCTP (R02326, EC 2.7.4.6). Catalysed by nucleoside-diphosphate kinase: ndk.
7. New starting compound: UDP <=> dUDP. dUDP + Thioredoxin disulfide + H2O <=> Thioredoxin + UDP (R02018, EC 1.17.4.1). Catalysed by ribonucleoside-diphosphate reductase alpha chain: nrdA; ribonucleoside-diphosphate reductase beta chain: nrdF.
8. dUDP <=> dUTP. ATP + dUDP <=> ADP + dUTP (R02331, EC 2.7.4.6). Catalysed by nucleoside-diphosphate kinase: ndk.

Pyrimidine deoxyribonucleotide biosynthesis, UDP => dTTP (module M00938, complete in this genome):
1. UDP <=> dUDP. Reaction R02018 (nrdA, nrdF), as in step 7 of module M00053.
2. dUDP <=> dUTP. Reaction R02331 (ndk), as in step 8 of module M00053.
3. dUTP => dUMP. dUTP + H2O <=> dUMP + Diphosphate (R02100, EC 3.6.1.23). Catalysed by dUTP diphosphatase: dut (mma_0825).
4. dUMP => dTMP. dUMP + 5,10-Methylenetetrahydrofolate <=> Dihydrofolate + dTMP (R02101, EC 2.1.1.45). Catalysed by thymidylate synthase: thyA (mma_1193).
5. dTMP => dTDP. ATP + dTMP <=> ADP + dTDP (R02094, EC 2.7.4.9). Catalysed by dTMP kinase: tmk (mma_1986).
6. dTDP <=> dTTP. ATP + dTDP <=> ADP + dTTP (R02093, EC 2.7.4.6). Catalysed by nucleoside-diphosphate kinase: ndk.

Guanine ribonucleotide biosynthesis, IMP => GDP,GTP (module M00050, complete in this genome):
1. IMP => Xanthosine 5'-phosphate. IMP + NAD+ + H2O <=> Xanthosine 5'-phosphate + NADH + H+ (R01130, EC 1.1.1.205). Catalysed by IMP dehydrogenase: guaB (mma_2034).
2. Xanthosine 5'-phosphate => GMP. ATP + Xanthosine 5'-phosphate + Ammonia <=> AMP + Diphosphate + GMP (R01230, EC 6.3.5.2). Catalysed by GMP synthase (glutamine-hydrolysing): guaA (mma_2032). Alternatively: ATP + Xanthosine 5'-phosphate + L-Glutamine + H2O <=> AMP + Diphosphate + GMP + L-Glutamate (R01231, EC 6.3.5.2). Catalysed by GMP synthase (glutamine-hydrolysing): guaA.
3. GMP <=> GDP. ATP + GMP <=> ADP + GDP (R00332, EC 2.7.4.8). Catalysed by guanylate kinase: gmk (mma_1328).
4. GDP <=> GTP. ATP + GDP <=> ADP + GTP (R00330, EC 2.7.4.6). Catalysed by nucleoside-diphosphate kinase: ndk.

Pyrimidine ribonucleotide biosynthesis, UMP => UDP/UTP,CDP/CTP (module M00052, complete in this genome):
1. UMP <=> UDP. ATP + UMP <=> ADP + UDP (R00158, EC 2.7.4.22). Catalysed by uridylate kinase: pyrH (mma_2056).
2. UDP <=> UTP. ATP + UDP <=> ADP + UTP (R00156, EC 2.7.4.6). Catalysed by nucleoside-diphosphate kinase: ndk.
3. UTP => CTP. ATP + UTP + Ammonia <=> ADP + Orthophosphate + CTP (R00571, EC 6.3.4.2). Catalysed by CTP synthase: pyrG (mma_1269). Alternatively: ATP + UTP + L-Glutamine + H2O <=> ADP + Orthophosphate + CTP + L-Glutamate (R00573, EC 6.3.4.2). Catalysed by CTP synthase: pyrG.
4. CTP <=> CDP. ATP + CDP <=> ADP + CTP (R00570, EC 2.7.4.6). Catalysed by nucleoside-diphosphate kinase: ndk.

Adenine ribonucleotide degradation, AMP => Urate (module M00958, complete in this genome):
1. AMP => IMP. Reaction R00181.
2. IMP => Inosine. IMP + H2O <=> Inosine + Orthophosphate (R01126, EC 3.1.3.5). Catalysed by 5'-nucleotidase: ushA (mma_0612); 5'/3'-nucleotidase: surE (mma_2137).
3. From the substrate of step 1: AMP => Adenosine. AMP + H2O <=> Adenosine + Orthophosphate (R00183, EC 3.1.3.5). Catalysed by 5'-nucleotidase: ushA; 5'/3'-nucleotidase: surE.
4. Adenosine => Inosine. Adenosine + H2O <=> Inosine + Ammonia (R01560, EC 3.5.4.4). Catalysed by purine-nucleoside/S-methyl-5'-thioadenosine phosphorylase / adenosine deaminase: mma_1394.
5. Inosine <=> Hypoxanthine. Inosine + Orthophosphate <=> Hypoxanthine + alpha-D-Ribose 1-phosphate (R01863, EC 2.4.2.1). Catalysed by purine-nucleoside/S-methyl-5'-thioadenosine phosphorylase / adenosine deaminase: mma_1394; purine/pyrimidine-nucleoside phosphorylase: mma_0846.
6. Hypoxanthine => Xanthine. Hypoxanthine + NAD+ + H2O <=> Xanthine + NADH + H+ (R01768, EC 1.17.1.4). Catalysed by xanthine dehydrogenase small subunit: xdhA (mma_0507); xanthine dehydrogenase large subunit: xdhB (mma_0506).
7. Xanthine => Urate. Xanthine + NAD+ + H2O <=> Urate + NADH + H+ (R02103, EC 1.17.1.4). Catalysed by xanthine dehydrogenase small subunit: xdhA; xanthine dehydrogenase large subunit: xdhB.

Adenine ribonucleotide biosynthesis, IMP => ADP,ATP (module M00049, complete in this genome):
1. IMP => N6-(1,2-Dicarboxyethyl)-AMP. GTP + IMP + L-Aspartate <=> GDP + Orthophosphate + N6-(1,2-Dicarboxyethyl)-AMP (R01135, EC 6.3.4.4). Catalysed by adenylosuccinate synthase: purA1 (mma_2117), purA2 (mma_2318).
2. N6-(1,2-Dicarboxyethyl)-AMP => AMP. N6-(1,2-Dicarboxyethyl)-AMP <=> Fumarate + AMP (R01083, EC 4.3.2.2). Catalysed by adenylosuccinate lyase: purB (mma_0359).
3. AMP <=> ADP. ATP + AMP <=> 2 ADP (R00127, EC 2.7.4.3). Catalysed by adenylate kinase: adk (mma_2576).
4. ADP <=> ATP. ATP + NDP <=> ADP + Nucleoside triphosphate (R00331, EC 2.7.4.6). Catalysed by nucleoside-diphosphate kinase: ndk.

Guanine ribonucleotide degradation, GMP => Urate (module M00959, complete in this genome):
1. GMP => Guanosine. GMP + H2O <=> Guanosine + Orthophosphate (R01227, EC 3.1.3.5). Catalysed by 5'-nucleotidase: ushA; 5'/3'-nucleotidase: surE.
2. Guanosine <=> Guanine. Guanosine + Orthophosphate <=> Guanine + alpha-D-Ribose 1-phosphate (R02147, EC 2.4.2.1). Catalysed by purine-nucleoside/S-methyl-5'-thioadenosine phosphorylase / adenosine deaminase: mma_1394; purine/pyrimidine-nucleoside phosphorylase: mma_0846.
3. Guanine => Xanthine. Guanine + H2O <=> Xanthine + Ammonia (R01676, EC 3.5.4.3). Catalysed by guanine deaminase: guaD (mma_0504).
4. Xanthine => Urate. Reaction R02103 (xdhA, xdhB), as in step 7 of module M00958.

Further reactions:
- AMP => Adenine. AMP + H2O <=> Adenine + D-Ribose 5-phosphate (R00182, EC 3.2.2.4). Catalysed by pyrimidine/purine-5'-nucleotide nucleosidase: mma_1948.
- Adenine => Hypoxanthine. Adenine + H2O <=> Hypoxanthine + Ammonia (R01244, EC 3.5.4.2). Catalysed by adenine deaminase: add (mma_1581).
- GMP => IMP. IMP + Ammonia + NADP+ <=> GMP + NADPH + H+ (R01134, EC 1.7.1.7). Catalysed by GMP reductase: guaC (mma_2838).
- dGTP => Deoxyguanosine. dGTP + H2O <=> Deoxyguanosine + Triphosphate (R01856, EC 3.1.5.1). Catalysed by dGTPase: dgt (mma_3362).
- dGMP => Deoxyguanosine. dGMP + H2O <=> Deoxyguanosine + Orthophosphate (R01968, EC 3.1.3.5). Catalysed by 5'-nucleotidase: ushA; 5'/3'-nucleotidase: surE.
- dGMP <=> dGDP. ATP + dGMP <=> ADP + dGDP (R02090, EC 2.7.4.8). Catalysed by guanylate kinase: gmk.
- CMP => Cytosine. CMP + H2O <=> Cytosine + D-Ribose 5-phosphate (R00510, EC 3.2.2.10). Catalysed by pyrimidine/purine-5'-nucleotide nucleosidase: mma_1948.
- Cytosine => Uracil. Cytosine + H2O <=> Uracil + Ammonia (R00974, EC 3.5.4.1). Catalysed by cytosine/creatinine deaminase: codA (mma_2914).
- Uracil => UMP. UMP + Diphosphate <=> Uracil + 5-Phospho-alpha-D-ribose 1-diphosphate (R00966, EC 2.4.2.9). Catalysed by pyrimidine operon attenuation protein / uracil phosphoribosyltransferase: pyrR1 (mma_2948), pyrR2 (mma_3567).
- UMP => Uridine. UMP + H2O <=> Uridine + Orthophosphate (R00963, EC 3.1.3.5). Catalysed by 5'-nucleotidase: ushA; 5'/3'-nucleotidase: surE.
- UMP => Uracil. UMP + H2O <=> Uracil + D-Ribose 5-phosphate (R12955, EC 3.2.2.10). Catalysed by pyrimidine/purine-5'-nucleotide nucleosidase: mma_1948.
- Uridine <=> Uracil. Uridine + Orthophosphate <=> Uracil + alpha-D-Ribose 1-phosphate (R01876, EC 2.4.2.2). Catalysed by purine/pyrimidine-nucleoside phosphorylase: mma_0846.
- CMP => Cytidine. CMP + H2O <=> Cytidine + Orthophosphate (R00511, EC 3.1.3.5). Catalysed by 5'-nucleotidase: ushA; 5'/3'-nucleotidase: surE.
- CMP <=> CDP. ATP + CMP <=> ADP + CDP (R00512, EC 2.7.4.25). Catalysed by CMP/dCMP kinase: cmk (mma_2669).
- Cytidine <=> Cytosine. Cytidine + Orthophosphate <=> Cytosine + alpha-D-Ribose 1-phosphate (R02296, EC 2.4.2.2). Catalysed by purine/pyrimidine-nucleoside phosphorylase: mma_0846.
- dUMP => dUDP. ATP + dUMP <=> ADP + dUDP (R02098, EC 2.7.4.9). Catalysed by dTMP kinase: tmk.
- dUMP => Deoxyuridine. dUMP + H2O <=> Deoxyuridine + Orthophosphate (R02102, EC 3.1.3.5). Catalysed by 5'-nucleotidase: ushA; 5'/3'-nucleotidase: surE.
- dCMP => Deoxycytidine. dCMP + H2O <=> Deoxycytidine + Orthophosphate (R01664, EC 3.1.3.5). Catalysed by 5'-nucleotidase: ushA; 5'/3'-nucleotidase: surE.
- dCMP <=> dCDP. ATP + dCMP <=> ADP + dCDP (R01665, EC 2.7.4.25). Catalysed by CMP/dCMP kinase: cmk.
- dCTP => dUTP. dCTP + H2O <=> dUTP + Ammonia (R02325, EC 3.5.4.13). Catalysed by dCTP deaminase: dcd (mma_1184).
- dTMP => Thymidine. dTMP + H2O <=> Thymidine + Orthophosphate (R01569, EC 3.1.3.5). Catalysed by 5'-nucleotidase: ushA; 5'/3'-nucleotidase: surE.
- dTMP => Thymine. dTMP + H2O <=> Thymine + 2-Deoxy-D-ribose 1-phosphate (R12956, EC 3.2.2.10). Catalysed by pyrimidine/purine-5'-nucleotide nucleosidase: mma_1948.
- Thymidine <=> Thymine. Thymidine + Orthophosphate <=> Thymine + 2-Deoxy-D-ribose 1-phosphate (R01570, EC 2.4.2.2). Catalysed by purine/pyrimidine-nucleoside phosphorylase: mma_0846.
- dTTP => dTMP. dTTP + H2O <=> dTMP + Diphosphate (R11323, EC 3.6.1.-). Catalysed by nucleoside triphosphate pyrophosphatase: maf1 (mma_0538).
- Adenosine <=> AMP. ATP + Adenosine <=> ADP + AMP (R00185, EC 2.7.1.20). Catalysed by adenosine kinase: pfkB (mma_2975).
- Adenosine <=> Adenine. Adenosine + Orthophosphate <=> Adenine + alpha-D-Ribose 1-phosphate (R01561, EC 2.4.2.1). Catalysed by purine-nucleoside/S-methyl-5'-thioadenosine phosphorylase / adenosine deaminase: mma_1394; purine/pyrimidine-nucleoside phosphorylase: mma_0846.
- Xanthosine 5'-phosphate => Xanthosine. Xanthosine 5'-phosphate + H2O <=> Xanthosine + Orthophosphate (R02719, EC 3.1.3.5). Catalysed by 5'-nucleotidase: ushA; 5'/3'-nucleotidase: surE.
- Xanthosine <=> Xanthine. Xanthosine + Orthophosphate <=> Xanthine + alpha-D-Ribose 1-phosphate (R02297, EC 2.4.2.1). Catalysed by purine/pyrimidine-nucleoside phosphorylase: mma_0846.
- UTP => UMP. UTP + H2O <=> UMP + Diphosphate (R00662, EC 3.6.1.-). Catalysed by nucleoside triphosphate pyrophosphatase: maf1.
- CTP => CMP. CTP + H2O <=> CMP + Diphosphate (R00515, EC 3.6.1.-). Catalysed by nucleoside triphosphate pyrophosphatase: maf1.
- XTP => Xanthosine 5'-phosphate. XTP + H2O <=> Xanthosine 5'-phosphate + Diphosphate (R02720, EC 3.6.1.66). Catalysed by XTP/dITP diphosphohydrolase: ham1 (mma_1333).
- dIDP <=> dITP. ATP + dIDP <=> ADP + dITP (R03530, EC 2.7.4.6). Catalysed by nucleoside-diphosphate kinase: ndk.
- dITP => 2'-Deoxyinosine 5'-phosphate. dITP + H2O <=> 2'-Deoxyinosine 5'-phosphate + Diphosphate (R03531, EC 3.6.1.66). Catalysed by XTP/dITP diphosphohydrolase: ham1.
- 2'-Deoxyinosine 5'-phosphate => Deoxyinosine. 2'-Deoxyinosine 5'-phosphate + H2O <=> Deoxyinosine + Orthophosphate (R12958, EC 3.1.3.5). Catalysed by 5'-nucleotidase: ushA; 5'/3'-nucleotidase: surE.
- IDP <=> ITP. ATP + IDP <=> ADP + ITP (R00722, EC 2.7.4.6). Catalysed by nucleoside-diphosphate kinase: ndk.
- dAMP <=> dADP. ATP + dAMP <=> ADP + dADP (R01547, EC 2.7.4.3). Catalysed by adenylate kinase: adk.
- dAMP => Deoxyadenosine. dAMP + H2O <=> Deoxyadenosine + Orthophosphate (R02088, EC 3.1.3.5). Catalysed by 5'-nucleotidase: ushA; 5'/3'-nucleotidase: surE.

Modules complete in this genome:
- Adenine ribonucleotide biosynthesis, IMP => ADP,ATP (M00049)
- Guanine ribonucleotide biosynthesis, IMP => GDP,GTP (M00050)
- Pyrimidine ribonucleotide biosynthesis, UMP => UDP/UTP,CDP/CTP (M00052)
- Deoxyribonucleotide biosynthesis, ADP/GDP/CDP/UDP => dATP/dGTP/dCTP/dUTP (M00053)
- Pyrimidine deoxyribonucleotide biosynthesis, UDP => dTTP (M00938)
- Guanine ribonucleotide degradation, GMP => Urate (M00959)
- Adenine ribonucleotide degradation, AMP => Urate (M00958)
